One subsystem of BbovisT2Bo (maureencarey/paradigm), a genome-scale metabolic model of an organism or community that the file does not name: 4 reactions and 5 genes.
The model file names no subsystems; reactions are grouped by the subsystem or pathway that their identifiers have in BiGG, VMH, KEGG or MetaCyc, so a group may be only a fragment of its pathway.

- Apocytochrome c [mitochondrion] + Protoheme C34H30FeN4O4 [cytoplasm] => Cytochrome c [mitochondrion]. Heme c ligase (mitochondria) (EC 4.4.1.17), encoded by BBOV_III011500-t26_1-p1.
- 2 5-Amino-4-oxopentanoate + H+ => 2 H2O + Porphobilinogen in the cytoplasm. Porphobilinogen synthase (EC 4.2.1.24), encoded by BBOV_II001120-t26_1-p1.
- Heme O C49H56FeN4O5 + NADH + O2 => H2O + Heme A C49H55FeN4O6 + NAD+ in the cytoplasm. Heme O monooxygenase  mitochondrial, encoded by BBOV_I000680-t26_1-p1 and BBOV_III002290-t26_1-p1 and BBOV_IV001460-t26_1-p1.
- Apocytochrome c [mitochondrion] + Protoheme C34H30FeN4O4 [cytoplasm] => Cytochrome c [mitochondrion]. Heme c ligase (chloroplast) (EC 4.4.1.17), encoded by BBOV_III011500-t26_1-p1.

Subsystem: Porphyrin and chlorophyll metabolism